One subsystem of Lahtvee2016 - Automatically generated model for S. cerevisiae - ref2 (BioModels MODEL1511100020), a genome-scale metabolic model of Saccharomyces cerevisiae: 12 reactions.

1. Carbamoyl-phosphate synthase arginine-specific large chain, EC 6.3.5.5
   2 ATP + L-glutamine + CO2 + 2 H2O -> 2 ADP + L-glutamate + carbamoyl phosphate + phosphate  (cytosol)

2. Ornithine carbamoyltransferase, EC 2.1.3.3
   L-ornithine + carbamoyl phosphate -> L-citrulline + phosphate  (cytosol)

3. Argininosuccinate synthase, EC 6.3.4.5
   ATP + L-aspartate + L-citrulline <-> AMP + N-(L-arginino)succinate + diphosphate  (cytosol)

4. Argininosuccinate lyase, EC 4.3.2.1
   N-(L-arginino)succinate <-> fumarate + L-arginine  (cytosol)

5. Arginase, EC 3.5.3.1
   L-arginine + H2O -> L-ornithine + urea  (cytosol)

6. Ornithine aminotransferase, EC 2.6.1.13
   L-ornithine + 2-oxoglutarate -> L-glutamate 5-semialdehyde + L-glutamate  (cytosol)

7. Ornithine decarboxylase, EC 4.1.1.17
   L-ornithine -> putrescine + CO2  (cytosol)

8. Amino-acid acetyltransferase, EC 2.3.1.1
   acetyl-CoA + L-glutamate -> CoA + N-acetyl-L-glutamate  (mitochondria)

9. Acetylglutamate kinase, EC 2.7.2.8
   ATP + N-acetyl-L-glutamate -> ADP + N-acetyl-L-gamma-glutamyl phosphate  (mitochondria)

10. N-acetyl-gamma-glutamyl-phosphate reductase, EC 1.2.1.38
   NADPH + N-acetyl-L-gamma-glutamyl phosphate -> NADP(+) + N-acetyl-L-glutamate 5-semialdehyde + phosphate  (mitochondria)

11. Acetylornithine aminotransferase, mitochondrial, EC 2.6.1.11
   L-glutamate + N-acetyl-L-glutamate 5-semialdehyde -> 2-oxoglutarate + N2-acetyl-L-ornithine  (mitochondria)

12. Glutamate N-acetyltransferase, EC 2.3.1.35
   L-glutamate + N2-acetyl-L-ornithine -> L-ornithine + N-acetyl-L-glutamate  (mitochondria)

Subsystem: Arginine metabolism